Path2Models BMID000000140708: Inositol phosphate metabolism
Organism: Brachybacterium faecium (strain ATCC 43885 / DSM 4810 / NCIB 9860)
5 reactions and 6 genes.
The model assigns no subsystems; reactions are grouped by the KEGG pathway of their KEGG reaction, so a group may be only a fragment of its pathway. Arrows are two-way because the pipeline did not curate directions.

1. D-glyceraldehyde-3-phosphate aldose-ketose-isomerase, EC 5.3.1.1
   glycerone phosphate ⇌ D-glyceraldehyde 3-phosphate  (intracellular)
   Genes: Bfae_00520 or Bfae_15220 or MetaCyc_GH3P_51_MONOMER or MetaCyc_GH3P_1518_MONOMER

2. 1D-myo-Inositol 4-phosphate phosphohydrolase, EC 3.1.3.25
   H2O + 1D-myo-inositol 4-phosphate(2-) ⇌ myo-inositol + phosphate  (intracellular)
   Genes: Bfae_13150

3. 1D-myo-Inositol 3-phosphate phosphohydrolase, EC 3.1.3.25
   H2O + 1D-myo-inositol 3-phosphate(2-) ⇌ myo-inositol + phosphate  (intracellular)
   Genes: Bfae_13150 or MetaCyc_GH3P_1311_MONOMER

4. 1D-myo-Inositol 1-phosphate phosphohydrolase, EC 3.1.3.25
   H2O + 1D-myo-inositol 1-phosphate(2-) ⇌ myo-inositol + phosphate  (intracellular)
   Genes: Bfae_13150 or MetaCyc_GH3P_1311_MONOMER

5. 1D-myo-inositol-3-phosphate lyase (isomerizing), EC 5.5.1.4
   beta-D-glucose 6-phosphate(2-) ⇌ 1D-myo-inositol 3-phosphate(2-)  (intracellular)